Pathway: Metabolic pathways - Cysteiniphilum sp. QT6929 (part 3 of 6)
KEGG pathway cys01100
Organism: Cysteiniphilum sp. QT6929 (Prokaryotes > Bacteria > other Gammaproteobacteria > Cysteiniphilum)
Projected from a reference pathway through KEGG orthologs, so not all of it need apply to this organism.

CAM (Crassulacean acid metabolism), dark (module M00168, complete in this genome):
1. Phosphoenolpyruvate + CO2 <=> Oxaloacetate. Orthophosphate + Oxaloacetate <=> H2O + Phosphoenolpyruvate + CO2 (R00345, EC 4.1.1.31). Catalysed by phosphoenolpyruvate carboxylase: ppc (NYP54_04255).
2. Oxaloacetate <=> (S)-Malate. (S)-Malate + NAD+ <=> Oxaloacetate + NADH + H+ (R00342, EC 1.1.1.37). Catalysed by malate dehydrogenase: NYP54_10585.

Proline degradation, proline => glutamate (module M00970, complete in this genome):
1. L-Proline <=> (S)-1-Pyrroline-5-carboxylate. L-Proline + Quinone <=> (S)-1-Pyrroline-5-carboxylate + Hydroquinone (R01253, EC 1.5.5.2). Catalysed by RHH-type transcriptional regulator, proline utilization regulon repressor / proline dehydrogenase / delta 1-pyrroline-5-carboxylate dehydrogenase: putA (NYP54_10375).
2. (S)-1-Pyrroline-5-carboxylate <=> L-Glutamate 5-semialdehyde. L-Glutamate 5-semialdehyde <=> (S)-1-Pyrroline-5-carboxylate + H2O (R03314). Non-enzymatic.
3. L-Glutamate 5-semialdehyde <=> L-Glutamate. L-Glutamate 5-semialdehyde + NADP+ + H2O <=> L-Glutamate + NADPH + H+ (R13148, EC 1.2.1.88). Catalysed by RHH-type transcriptional regulator, proline utilization regulon repressor / proline dehydrogenase / delta 1-pyrroline-5-carboxylate dehydrogenase: putA.

beta-Oxidation (module M00087, partly present):
1. Palmitoyl-CoA <=> trans-Hexadec-2-enoyl-CoA. Palmitoyl-CoA + FAD <=> trans-Hexadec-2-enoyl-CoA + FADH2 (R01279, EC 1.3.8.7). Catalysed by acyl-CoA dehydrogenase: NYP54_09240.
2. trans-Hexadec-2-enoyl-CoA <=> (S)-3-Hydroxyhexadecanoyl-CoA. Reaction R04738. No gene is listed for this step.
3. (S)-3-Hydroxyhexadecanoyl-CoA <=> 3-Oxopalmitoyl-CoA. (S)-3-Hydroxyhexadecanoyl-CoA + NAD+ <=> 3-Oxopalmitoyl-CoA + NADH + H+ (R04737, EC 1.1.1.35). Catalysed by 3-hydroxyacyl-CoA dehydrogenase: NYP54_09245.
4. 3-Oxopalmitoyl-CoA <=> Tetradecanoyl-CoA + Acetyl-CoA. Tetradecanoyl-CoA + Acetyl-CoA <=> CoA + 3-Oxopalmitoyl-CoA (R03991, EC 2.3.1.16). Catalysed by acetyl-CoA acyltransferase: NYP54_09250.
5. Tetradecanoyl-CoA <=> trans-Tetradec-2-enoyl-CoA. Tetradecanoyl-CoA + FAD <=> trans-Tetradec-2-enoyl-CoA + FADH2 (R03990, EC 1.3.8.7). Catalysed by acyl-CoA dehydrogenase: NYP54_09240.
6. trans-Tetradec-2-enoyl-CoA <=> (S)-3-Hydroxytetradecanoyl-CoA. Reaction R04740. No gene is listed for this step.
7. (S)-3-Hydroxytetradecanoyl-CoA <=> 3-Oxotetradecanoyl-CoA. (S)-3-Hydroxytetradecanoyl-CoA + NAD+ <=> 3-Oxotetradecanoyl-CoA + NADH (R04739, EC 1.1.1.35). Catalysed by 3-hydroxyacyl-CoA dehydrogenase: NYP54_09245.
8. 3-Oxotetradecanoyl-CoA <=> Lauroyl-CoA + Acetyl-CoA. Lauroyl-CoA + Acetyl-CoA <=> CoA + 3-Oxotetradecanoyl-CoA (R03858, EC 2.3.1.16). Catalysed by acetyl-CoA acyltransferase: NYP54_09250.
9. Lauroyl-CoA <=> 2-trans-Dodecenoyl-CoA. Lauroyl-CoA + FAD <=> 2-trans-Dodecenoyl-CoA + FADH2 (R03857, EC 1.3.8.7). Catalysed by acyl-CoA dehydrogenase: NYP54_09240.
10. 2-trans-Dodecenoyl-CoA <=> (S)-3-Hydroxydodecanoyl-CoA. Reaction R04170. No gene is listed for this step.
11. (S)-3-Hydroxydodecanoyl-CoA <=> 3-Oxododecanoyl-CoA. (S)-3-Hydroxydodecanoyl-CoA + NAD+ <=> 3-Oxododecanoyl-CoA + NADH + H+ (R04741, EC 1.1.1.35). Catalysed by 3-hydroxyacyl-CoA dehydrogenase: NYP54_09245.
12. 3-Oxododecanoyl-CoA <=> Decanoyl-CoA + Acetyl-CoA. Decanoyl-CoA + Acetyl-CoA <=> CoA + 3-Oxododecanoyl-CoA (R04742, EC 2.3.1.16). Catalysed by acetyl-CoA acyltransferase: NYP54_09250.
13. Decanoyl-CoA <=> trans-Dec-2-enoyl-CoA. Decanoyl-CoA + FAD <=> trans-Dec-2-enoyl-CoA + FADH2 (R04754, EC 1.3.8.7). Catalysed by acyl-CoA dehydrogenase: NYP54_09240.
14. trans-Dec-2-enoyl-CoA <=> (S)-Hydroxydecanoyl-CoA. Reaction R04744. No gene is listed for this step.
15. (S)-Hydroxydecanoyl-CoA <=> 3-Oxodecanoyl-CoA. (S)-Hydroxydecanoyl-CoA + NAD+ <=> 3-Oxodecanoyl-CoA + NADH + H+ (R04743, EC 1.1.1.35). Catalysed by 3-hydroxyacyl-CoA dehydrogenase: NYP54_09245.
16. 3-Oxodecanoyl-CoA <=> Octanoyl-CoA + Acetyl-CoA. Octanoyl-CoA + Acetyl-CoA <=> CoA + 3-Oxodecanoyl-CoA (R03778, EC 2.3.1.16). Catalysed by acetyl-CoA acyltransferase: NYP54_09250.
17. Octanoyl-CoA <=> trans-Oct-2-enoyl-CoA. Octanoyl-CoA + FAD <=> trans-Oct-2-enoyl-CoA + FADH2 (R03777, EC 1.3.8.7). Catalysed by acyl-CoA dehydrogenase: NYP54_09240.
18. trans-Oct-2-enoyl-CoA <=> (S)-3-Hydroxyoctanoyl-CoA. Reaction R04746. No gene is listed for this step.
19. (S)-3-Hydroxyoctanoyl-CoA <=> 3-Oxooctanoyl-CoA. (S)-3-Hydroxyoctanoyl-CoA + NAD+ <=> 3-Oxooctanoyl-CoA + NADH + H+ (R04745, EC 1.1.1.35). Catalysed by 3-hydroxyacyl-CoA dehydrogenase: NYP54_09245.
20. 3-Oxooctanoyl-CoA <=> Hexanoyl-CoA + Acetyl-CoA. Hexanoyl-CoA + Acetyl-CoA <=> CoA + 3-Oxooctanoyl-CoA (R04747, EC 2.3.1.16). Catalysed by acetyl-CoA acyltransferase: NYP54_09250.
21. Hexanoyl-CoA <=> trans-Hex-2-enoyl-CoA. Hexanoyl-CoA + FAD <=> trans-Hex-2-enoyl-CoA + FADH2 (R04751, EC 1.3.8.7). Catalysed by acyl-CoA dehydrogenase: NYP54_09240.
22. trans-Hex-2-enoyl-CoA <=> (S)-Hydroxyhexanoyl-CoA. Reaction R04749. No gene is listed for this step.
23. (S)-Hydroxyhexanoyl-CoA <=> 3-Oxohexanoyl-CoA. (S)-Hydroxyhexanoyl-CoA + NAD+ <=> 3-Oxohexanoyl-CoA + NADH + H+ (R04748, EC 1.1.1.35). Catalysed by 3-hydroxyacyl-CoA dehydrogenase: NYP54_09245.
24. 3-Oxohexanoyl-CoA <=> Butanoyl-CoA + Acetyl-CoA. Acetyl-CoA + Butanoyl-CoA <=> CoA + 3-Oxohexanoyl-CoA (R01177, EC 2.3.1.16). Catalysed by acetyl-CoA acyltransferase: NYP54_09250.
25. Butanoyl-CoA <=> Crotonoyl-CoA. Butanoyl-CoA + FAD <=> FADH2 + Crotonoyl-CoA (R01175, EC 1.3.8.7). Catalysed by acyl-CoA dehydrogenase: NYP54_09240.
26. Crotonoyl-CoA <=> (S)-3-Hydroxybutanoyl-CoA. Reaction R03026. No gene is listed for this step.
27. (S)-3-Hydroxybutanoyl-CoA <=> Acetoacetyl-CoA. (S)-3-Hydroxybutanoyl-CoA + NAD+ <=> Acetoacetyl-CoA + NADH + H+ (R01975, EC 1.1.1.35). Catalysed by 3-hydroxyacyl-CoA dehydrogenase: NYP54_09245.
28. Acetoacetyl-CoA <=> Acetyl-CoA. 2 Acetyl-CoA <=> CoA + Acetoacetyl-CoA (R00238, EC 2.3.1.16). Catalysed by acetyl-CoA acyltransferase: NYP54_09250.

Citrate cycle (TCA cycle, Krebs cycle) (module M00009, partly present):
1. Acetyl-CoA + Oxaloacetate <=> Citrate. Reaction R00351 (NYP54_05860), as in step 1 of module M00010.
2. Citrate <=> Isocitrate. Reaction R01325 (acnA), as in step 2 of module M00010. Then: Reaction R01900 (acnA), as in step 2 of module M00010. Alternatively: Reaction R01324 (acnA), as in step 2 of module M00010.
3. Isocitrate <=> 2-Oxoglutarate. Reaction R01899 (NYP54_05635), as in step 3 of module M00010. Then: Reaction R00268 (NYP54_05635), as in step 3 of module M00010. Alternatively: Reaction R00267 (NYP54_05635), as in step 3 of module M00010.
4. 2-Oxoglutarate + Enzyme N6-(lipoyl)lysine => [Dihydrolipoyllysine-residue succinyltransferase] S-succinyldihydrolipoyllysine. 2-Oxoglutarate + Thiamin diphosphate <=> 3-Carboxy-1-hydroxypropyl-ThPP + CO2 (R00621, EC 1.2.4.2). Catalysed by 2-oxoglutarate dehydrogenase E1 component: NYP54_03595. Then: 3-Carboxy-1-hydroxypropyl-ThPP + Enzyme N6-(lipoyl)lysine <=> [Dihydrolipoyllysine-residue succinyltransferase] S-succinyldihydrolipoyllysine + Thiamin diphosphate (R03316, EC 1.2.4.2). Catalysed by 2-oxoglutarate dehydrogenase E1 component: NYP54_03595. Alternatively: 2-Oxoglutarate + Enzyme N6-(lipoyl)lysine <=> [Dihydrolipoyllysine-residue succinyltransferase] S-succinyldihydrolipoyllysine + CO2 (R01700, EC 1.2.4.2). Catalysed by 2-oxoglutarate dehydrogenase E1 component: NYP54_03595.
5. [Dihydrolipoyllysine-residue succinyltransferase] S-succinyldihydrolipoyllysine => Succinyl-CoA + Enzyme N6-(dihydrolipoyl)lysine. Succinyl-CoA + Enzyme N6-(dihydrolipoyl)lysine <=> CoA + [Dihydrolipoyllysine-residue succinyltransferase] S-succinyldihydrolipoyllysine (R02570, EC 2.3.1.61). Catalysed by 2-oxoglutarate dehydrogenase E2 component (dihydrolipoamide succinyltransferase): odhB (NYP54_03585).
6. Enzyme N6-(dihydrolipoyl)lysine <=> Enzyme N6-(lipoyl)lysine. Enzyme N6-(dihydrolipoyl)lysine + NAD+ <=> Enzyme N6-(lipoyl)lysine + NADH + H+ (R07618, EC 1.8.1.4). Catalysed by dihydrolipoyl dehydrogenase: lpdA.
7. Succinyl-CoA <=> Succinate. ATP + Succinate + CoA <=> ADP + Orthophosphate + Succinyl-CoA (R00405, EC 6.2.1.5). Catalysed by succinyl-CoA synthetase alpha subunit: sucD (NYP54_07445).
8. Succinate <=> Fumarate. Quinone + Succinate <=> Hydroquinone + Fumarate (R02164, EC 1.3.5.1). Catalysed by succinate dehydrogenase flavoprotein subunit: sdhA (NYP54_03605); succinate dehydrogenase iron-sulfur subunit: NYP54_03600; succinate dehydrogenase cytochrome b subunit: sdhC (NYP54_03615); succinate dehydrogenase membrane anchor subunit: sdhD (NYP54_03610).
9. Fumarate <=> (S)-Malate. (S)-Malate <=> Fumarate + H2O (R01082, EC 4.2.1.2). Catalysed by fumarate hydratase, class I: NYP54_09060; fumarate hydratase, class II: fumC (NYP54_00500).
10. (S)-Malate <=> Oxaloacetate. Reaction R00342 (NYP54_10585), as in step 2 of module M00168.

Tetrahydrofolate biosynthesis, GTP => THF (module M00126, partly present):
1. GTP <=> Formamidopyrimidine nucleoside triphosphate. Reaction R00428 (folE), as in step 1 of module M00988.
2. Formamidopyrimidine nucleoside triphosphate <=> 2,5-Diaminopyrimidine nucleoside triphosphate. Reaction R05046 (folE), as in step 2 of module M00988.
3. 2,5-Diaminopyrimidine nucleoside triphosphate <=> 2,5-Diamino-6-(5'-triphosphoryl-3',4'-trihydroxy-2'-oxopentyl)-amino-4-oxopyrimidine. Reaction R05048 (folE), as in step 3 of module M00988.
4. 2,5-Diamino-6-(5'-triphosphoryl-3',4'-trihydroxy-2'-oxopentyl)-amino-4-oxopyrimidine <=> 7,8-Dihydroneopterin 3'-triphosphate. Reaction R04639 (folE), as in step 4 of module M00988.
5. 7,8-Dihydroneopterin 3'-triphosphate <=> Dihydroneopterin phosphate. Reaction R04638. No gene is listed for this step.
6. Dihydroneopterin phosphate <=> 7,8-Dihydroneopterin. Reaction R04621. No gene is listed for this step.
7. 7,8-Dihydroneopterin <=> 6-(Hydroxymethyl)-7,8-dihydropterin. 7,8-Dihydroneopterin <=> Glycolaldehyde + 6-(Hydroxymethyl)-7,8-dihydropterin (R03504, EC 4.1.2.25). Catalysed by 7,8-dihydroneopterin aldolase/epimerase/oxygenase: NYP54_10650.
8. 6-(Hydroxymethyl)-7,8-dihydropterin <=> 6-Hydroxymethyl-7,8-dihydropterin diphosphate. ATP + 6-(Hydroxymethyl)-7,8-dihydropterin <=> AMP + 6-Hydroxymethyl-7,8-dihydropterin diphosphate (R03503, EC 2.7.6.3). Catalysed by 2-amino-4-hydroxy-6-hydroxymethyldihydropteridine diphosphokinase / dihydropteroate synthase: folP (NYP54_10655).
9. From the product of step 7: 6-(Hydroxymethyl)-7,8-dihydropterin <=> Dihydropteroate. 6-(Hydroxymethyl)-7,8-dihydropterin + 4-Aminobenzoate <=> Dihydropteroate + H2O (R03066, EC 2.5.1.15). Catalysed by 2-amino-4-hydroxy-6-hydroxymethyldihydropteridine diphosphokinase / dihydropteroate synthase: folP.
10. From the product of step 8: 6-Hydroxymethyl-7,8-dihydropterin diphosphate <=> Dihydropteroate. 6-Hydroxymethyl-7,8-dihydropterin diphosphate + 4-Aminobenzoate <=> Diphosphate + Dihydropteroate (R03067, EC 2.5.1.15). Catalysed by 2-amino-4-hydroxy-6-hydroxymethyldihydropteridine diphosphokinase / dihydropteroate synthase: folP.
11. Dihydropteroate <=> Dihydrofolate. ATP + Dihydropteroate + L-Glutamate <=> ADP + Orthophosphate + Dihydrofolate (R02237, EC 6.3.2.12, 6.3.2.17). Catalysed by dihydrofolate synthase / folylpolyglutamate synthase: NYP54_10280.
12. Dihydrofolate <=> Tetrahydrofolate. Tetrahydrofolate + NAD+ <=> Dihydrofolate + NADH + H+ (R00936, EC 1.5.1.3). Catalysed by dihydrofolate reductase: NYP54_05025. Alternatively: Tetrahydrofolate + NADP+ <=> Dihydrofolate + NADPH + H+ (R00939, EC 1.5.1.3). Catalysed by dihydrofolate reductase: NYP54_05025.

Reductive pentose phosphate cycle (Calvin cycle) (module M00165, partly present):
1. CO2 + D-Ribulose 1,5-bisphosphate <=> 3-Phospho-D-glycerate. Reaction R00024. No gene is listed for this step.
2. 3-Phospho-D-glycerate <=> 3-Phospho-D-glyceroyl phosphate. ATP + 3-Phospho-D-glycerate <=> ADP + 3-Phospho-D-glyceroyl phosphate (R01512, EC 2.7.2.3). Catalysed by phosphoglycerate kinase: NYP54_10670.
3. 3-Phospho-D-glyceroyl phosphate <=> D-Glyceraldehyde 3-phosphate. D-Glyceraldehyde 3-phosphate + Orthophosphate + NAD+ <=> 3-Phospho-D-glyceroyl phosphate + NADH + H+ (R01061, EC 1.2.1.12). Catalysed by glyceraldehyde 3-phosphate dehydrogenase (phosphorylating): gap (NYP54_10665).
4. D-Glyceraldehyde 3-phosphate <=> Glycerone phosphate (R01015, EC 5.3.1.1). Catalysed by triosephosphate isomerase (TIM): tpiA (NYP54_08835).
5. D-Glyceraldehyde 3-phosphate + Glycerone phosphate <=> D-Fructose 1,6-bisphosphate. D-Fructose 1,6-bisphosphate <=> Glycerone phosphate + D-Glyceraldehyde 3-phosphate (R01068, EC 4.1.2.13). Catalysed by fructose-bisphosphate aldolase, class II: fba (NYP54_10680).
6. D-Fructose 1,6-bisphosphate <=> D-Fructose 6-phosphate. D-Fructose 1,6-bisphosphate + H2O <=> D-Fructose 6-phosphate + Orthophosphate (R00762, EC 3.1.3.11). Catalysed by fructose-1,6-bisphosphatase II: glpX (NYP54_08820).
7. D-Fructose 6-phosphate + D-Glyceraldehyde 3-phosphate <=> D-Erythrose 4-phosphate + D-Xylulose 5-phosphate. Reaction R01067 (tkt), as in step 8 of module M00004.
8. D-Erythrose 4-phosphate + Glycerone phosphate <=> Sedoheptulose 1,7-bisphosphate. Sedoheptulose 1,7-bisphosphate <=> Glycerone phosphate + D-Erythrose 4-phosphate (R01829, EC 4.1.2.13). Catalysed by fructose-bisphosphate aldolase, class II: fba.
9. From the product of step 7: D-Erythrose 4-phosphate + D-Fructose 6-phosphate <=> Sedoheptulose 7-phosphate + D-Glyceraldehyde 3-phosphate. Reaction R08575 (tal, NYP54_09300), as in step 7 of module M00004.
10. From the product of step 8: Sedoheptulose 1,7-bisphosphate <=> Sedoheptulose 7-phosphate. Reaction R01845. No gene is listed for this step.
11. Sedoheptulose 7-phosphate + D-Glyceraldehyde 3-phosphate <=> D-Ribose 5-phosphate + D-Xylulose 5-phosphate. Reaction R01641 (tkt), as in step 6 of module M00004.
12. D-Ribose 5-phosphate <=> D-Ribulose 5-phosphate. Reaction R01056 (rpiA), as in step 5 of module M00004.
13. From the product of step 11: D-Xylulose 5-phosphate <=> D-Ribulose 5-phosphate. Reaction R01529 (rpe), as in step 4 of module M00004.
14. D-Ribulose 5-phosphate <=> D-Ribulose 1,5-bisphosphate. Reaction R01523. No gene is listed for this step.

KDO2-lipid A biosynthesis, Raetz pathway, LpxL-LpxM type (module M00060, partly present):
1. UDP-N-acetyl-alpha-D-glucosamine <=> UDP-3-O-(3-hydroxytetradecanoyl)-N-acetylglucosamine. (3R)-3-Hydroxytetradecanoyl-[acyl-carrier protein] + UDP-N-acetyl-alpha-D-glucosamine <=> Acyl-carrier protein + UDP-3-O-(3-hydroxytetradecanoyl)-N-acetylglucosamine (R04567, EC 2.3.1.129). Catalysed by UDP-N-acetylglucosamine acyltransferase: lpxA (NYP54_09585).
2. UDP-3-O-(3-hydroxytetradecanoyl)-N-acetylglucosamine <=> UDP-3-O-(3-hydroxytetradecanoyl)-D-glucosamine. UDP-3-O-(3-hydroxytetradecanoyl)-N-acetylglucosamine + H2O <=> UDP-3-O-(3-hydroxytetradecanoyl)-D-glucosamine + Acetate (R04587, EC 3.5.1.108). Catalysed by UDP-3-O-[3-hydroxymyristoyl] N-acetylglucosamine deacetylase: lpxC (NYP54_08255).
3. UDP-3-O-(3-hydroxytetradecanoyl)-D-glucosamine <=> UDP-2,3-bis(3-hydroxytetradecanoyl)glucosamine. UDP-3-O-(3-hydroxytetradecanoyl)-D-glucosamine + (3R)-3-Hydroxytetradecanoyl-[acyl-carrier protein] <=> UDP-2,3-bis(3-hydroxytetradecanoyl)glucosamine + Acyl-carrier protein (R04550, EC 2.3.1.191). Catalysed by UDP-3-O-[3-hydroxymyristoyl] glucosamine N-acyltransferase: lpxD (NYP54_09595).
4. UDP-2,3-bis(3-hydroxytetradecanoyl)glucosamine <=> Lipid X. UDP-2,3-bis(3-hydroxytetradecanoyl)glucosamine + H2O <=> UMP + Lipid X (R04549, EC 3.6.1.54). Catalysed by UDP-2,3-diacylglucosamine hydrolase: NYP54_01645.
5. UDP-2,3-bis(3-hydroxytetradecanoyl)glucosamine + Lipid X <=> Lipid A disaccharide. UDP-2,3-bis(3-hydroxytetradecanoyl)glucosamine + Lipid X <=> UDP + Lipid A disaccharide (R04606, EC 2.4.1.182). Catalysed by lipid-A-disaccharide synthase: lpxB (NYP54_09580).
6. Lipid A disaccharide <=> 2,3,2'3'-Tetrakis(3-hydroxytetradecanoyl)-D-glucosaminyl-1,6-beta-D-glucosamine 1,4'-bisphosphate. ATP + Lipid A disaccharide <=> ADP + 2,3,2'3'-Tetrakis(3-hydroxytetradecanoyl)-D-glucosaminyl-1,6-beta-D-glucosamine 1,4'-bisphosphate (R04657, EC 2.7.1.130). Catalysed by tetraacyldisaccharide 4'-kinase: lpxK (NYP54_04370).
7. 2,3,2'3'-Tetrakis(3-hydroxytetradecanoyl)-D-glucosaminyl-1,6-beta-D-glucosamine 1,4'-bisphosphate <=> 3-Deoxy-D-manno-octulosonyl-lipid IV(A). 2,3,2'3'-Tetrakis(3-hydroxytetradecanoyl)-D-glucosaminyl-1,6-beta-D-glucosamine 1,4'-bisphosphate + CMP-3-deoxy-D-manno-octulosonate <=> 3-Deoxy-D-manno-octulosonyl-lipid IV(A) + CMP (R04658, EC 2.4.99.12). Catalysed by 3-deoxy-D-manno-octulosonic-acid transferase: waaA (NYP54_01900).
8. 3-Deoxy-D-manno-octulosonyl-lipid IV(A) <=> KDO2-lipid IVA. 3-Deoxy-D-manno-octulosonyl-lipid IV(A) + CMP-3-deoxy-D-manno-octulosonate <=> KDO2-lipid IVA + CMP (R05074, EC 2.4.99.13). Catalysed by 3-deoxy-D-manno-octulosonic-acid transferase: waaA.
9. KDO2-lipid IVA <=> Lauroyl-KDO2-lipid IV(A). Dodecanoyl-[acyl-carrier protein] + KDO2-lipid IVA <=> Lauroyl-KDO2-lipid IV(A) + Acyl-carrier protein (R05146, EC 2.3.1.241). Catalysed by Kdo2-lipid IVA lauroyltransferase/acyltransferase: NYP54_05680, NYP54_06270.
10. Lauroyl-KDO2-lipid IV(A) <=> KDO2-lipid A. Reaction R05075. No gene is listed for this step.

Lysine biosynthesis, succinyl-DAP pathway, aspartate => lysine (module M00016, partly present):
1. L-Aspartate <=> 4-Phospho-L-aspartate. Reaction R00480 (lysC, thrA), as in step 1 of module M00018.
2. 4-Phospho-L-aspartate <=> L-Aspartate 4-semialdehyde. Reaction R02291 (asd), as in step 2 of module M00018.
3. L-Aspartate 4-semialdehyde <=> (2S,4S)-4-Hydroxy-2,3,4,5-tetrahydrodipicolinate. L-Aspartate 4-semialdehyde + Pyruvate <=> (2S,4S)-4-Hydroxy-2,3,4,5-tetrahydrodipicolinate + H2O (R10147, EC 4.3.3.7). Catalysed by 4-hydroxy-tetrahydrodipicolinate synthase: dapA (NYP54_05750).
4. (2S,4S)-4-Hydroxy-2,3,4,5-tetrahydrodipicolinate <=> 2,3,4,5-Tetrahydrodipicolinate. 2,3,4,5-Tetrahydrodipicolinate + NAD+ + H2O <=> (2S,4S)-4-Hydroxy-2,3,4,5-tetrahydrodipicolinate + NADH + H+ (R04198, EC 1.17.1.8). Catalysed by 4-hydroxy-tetrahydrodipicolinate reductase: NYP54_05755. Alternatively: 2,3,4,5-Tetrahydrodipicolinate + NADP+ + H2O <=> (2S,4S)-4-Hydroxy-2,3,4,5-tetrahydrodipicolinate + NADPH + H+ (R04199, EC 1.17.1.8). Catalysed by 4-hydroxy-tetrahydrodipicolinate reductase: NYP54_05755.
5. 2,3,4,5-Tetrahydrodipicolinate <=> N-Succinyl-2-L-amino-6-oxoheptanedioate. Succinyl-CoA + 2,3,4,5-Tetrahydrodipicolinate + H2O <=> CoA + N-Succinyl-2-L-amino-6-oxoheptanedioate (R04365, EC 2.3.1.117). Catalysed by 2,3,4,5-tetrahydropyridine-2,6-dicarboxylate N-succinyltransferase: NYP54_05745.
6. N-Succinyl-2-L-amino-6-oxoheptanedioate <=> N-Succinyl-LL-2,6-diaminoheptanedioate. N-Succinyl-LL-2,6-diaminoheptanedioate + 2-Oxoglutarate <=> N-Succinyl-2-L-amino-6-oxoheptanedioate + L-Glutamate (R04475, EC 2.6.1.17). Catalysed by acetylornithine/N-succinyldiaminopimelate aminotransferase: NYP54_04605.
7. N-Succinyl-LL-2,6-diaminoheptanedioate <=> LL-2,6-Diaminoheptanedioate. Reaction R02734. No gene is listed for this step.
8. LL-2,6-Diaminoheptanedioate <=> meso-2,6-Diaminoheptanedioate (R02735, EC 5.1.1.7). Catalysed by diaminopimelate epimerase: dapF (NYP54_05505).
9. meso-2,6-Diaminoheptanedioate <=> L-Lysine. meso-2,6-Diaminoheptanedioate <=> L-Lysine + CO2 (R00451, EC 4.1.1.20). Catalysed by diaminopimelate decarboxylase: NYP54_05740.

Heme biosynthesis, plants and bacteria, glutamate => heme (module M00121, partly present):
1. L-Glutamate <=> L-Glutamyl-tRNA(Glu). tRNA(Glu) + L-Glutamate + ATP <=> L-Glutamyl-tRNA(Glu) + Diphosphate + AMP (R05578, EC 6.1.1.17). Catalysed by glutamyl-tRNA synthetase: gltX (NYP54_08690).
2. L-Glutamyl-tRNA(Glu) <=> (S)-4-Amino-5-oxopentanoate. L-Glutamyl-tRNA(Glu) + NADPH + H+ <=> (S)-4-Amino-5-oxopentanoate + tRNA(Glu) + NADP+ (R04109, EC 1.2.1.70). Catalysed by glutamyl-tRNA reductase: hemA (NYP54_06980).
3. (S)-4-Amino-5-oxopentanoate <=> 5-Aminolevulinate. 5-Aminolevulinate <=> (S)-4-Amino-5-oxopentanoate (R02272, EC 5.4.3.8). Catalysed by glutamate-1-semialdehyde 2,1-aminomutase: hemL (NYP54_03175).
4. 5-Aminolevulinate <=> Porphobilinogen. 2 5-Aminolevulinate <=> Porphobilinogen + 2 H2O (R00036, EC 4.2.1.24). Catalysed by porphobilinogen synthase: hemB (NYP54_11190).
5. Porphobilinogen <=> Hydroxymethylbilane. 4 Porphobilinogen + H2O <=> Hydroxymethylbilane + 4 Ammonia (R00084, EC 2.5.1.61). Catalysed by hydroxymethylbilane synthase: hemC (NYP54_07660).
6. Hydroxymethylbilane <=> Uroporphyrinogen III. Hydroxymethylbilane <=> Uroporphyrinogen III + H2O (R03165, EC 4.2.1.75). Catalysed by uroporphyrinogen-III synthase: NYP54_04775.
7. Uroporphyrinogen III <=> Coproporphyrinogen III. Uroporphyrinogen III <=> Coproporphyrinogen III + 4 CO2 (R03197, EC 4.1.1.37). Catalysed by uroporphyrinogen decarboxylase: hemE (NYP54_06265).
8. Coproporphyrinogen III <=> Protoporphyrinogen IX. Coproporphyrinogen III + Oxygen <=> Protoporphyrinogen IX + 2 CO2 + 2 H2O (R03220, EC 1.3.3.3). Catalysed by coproporphyrinogen III oxidase: hemF (NYP54_09210).
9. Protoporphyrinogen IX <=> Protoporphyrin. Reaction R03222 or R09489 or R12605. No gene is listed for this step.
10. Protoporphyrin <=> Heme. Protoporphyrin + Fe2+ <=> Heme + 2 H+ (R00310, EC 4.98.1.1). Catalysed by protoporphyrin/coproporphyrin ferrochelatase: hemH (NYP54_00560).

Pimeloyl-ACP biosynthesis, BioC-BioH pathway, malonyl-ACP => pimeloyl-ACP (module M00572, partly present):
1. Malonyl-[acyl-carrier protein] <=> Malonyl-[acp] methyl ester. S-Adenosyl-L-methionine + Malonyl-[acyl-carrier protein] <=> S-Adenosyl-L-homocysteine + Malonyl-[acp] methyl ester (R09543, EC 2.1.1.197). Catalysed by malonyl-CoA O-methyltransferase: NYP54_00790.
2. Malonyl-[acp] methyl ester <=> 3-Ketoglutaryl-[acp] methyl ester. Malonyl-[acp] methyl ester + Malonyl-[acyl-carrier protein] <=> 3-Ketoglutaryl-[acp] methyl ester + CO2 + Acyl-carrier protein (R10115, EC 2.3.1.179, 2.3.1.41). Catalysed by 3-oxoacyl-[acyl-carrier-protein] synthase I: NYP54_05525; 3-oxoacyl-[acyl-carrier-protein] synthase II: NYP54_05510, fabF.
3. 3-Ketoglutaryl-[acp] methyl ester <=> 3-Hydroxyglutaryl-[acp] methyl ester. 3-Ketoglutaryl-[acp] methyl ester + NADPH + H+ <=> 3-Hydroxyglutaryl-[acp] methyl ester + NADP+ (R10116, EC 1.1.1.100). Catalysed by 3-oxoacyl-[acyl-carrier protein] reductase: fabG.
4. 3-Hydroxyglutaryl-[acp] methyl ester <=> Enoylglutaryl-[acp] methyl ester. 3-Hydroxyglutaryl-[acp] methyl ester <=> Enoylglutaryl-[acp] methyl ester + H2O (R10117, EC 4.2.1.59). Catalysed by 3-hydroxyacyl-[acyl-carrier-protein] dehydratase: fabZ.
5. Enoylglutaryl-[acp] methyl ester <=> Glutaryl-[acp] methyl ester. Enoylglutaryl-[acp] methyl ester + NADPH + H+ <=> Glutaryl-[acp] methyl ester + NADP+ (R10118, EC 1.3.1.10). Catalysed by enoyl-[acyl-carrier protein] reductase I: NYP54_06650.
6. Glutaryl-[acp] methyl ester <=> 3-Ketopimeloyl-[acp] methyl ester. Glutaryl-[acp] methyl ester + Malonyl-[acyl-carrier protein] <=> 3-Ketopimeloyl-[acp] methyl ester + CO2 + Acyl-carrier protein (R10119, EC 2.3.1.179, 2.3.1.41). Catalysed by 3-oxoacyl-[acyl-carrier-protein] synthase I: NYP54_05525; 3-oxoacyl-[acyl-carrier-protein] synthase II: NYP54_05510, fabF.
7. 3-Ketopimeloyl-[acp] methyl ester <=> 3-Hydroxypimeloyl-[acp] methyl ester. 3-Ketopimeloyl-[acp] methyl ester + NADPH + H+ <=> 3-Hydroxypimeloyl-[acp] methyl ester + NADP+ (R10120, EC 1.1.1.100). Catalysed by 3-oxoacyl-[acyl-carrier protein] reductase: fabG.
8. 3-Hydroxypimeloyl-[acp] methyl ester <=> Enoylpimeloyl-[acp] methyl ester. 3-Hydroxypimeloyl-[acp] methyl ester <=> Enoylpimeloyl-[acp] methyl ester + H2O (R10121, EC 4.2.1.59). Catalysed by 3-hydroxyacyl-[acyl-carrier-protein] dehydratase: fabZ.
9. Enoylpimeloyl-[acp] methyl ester <=> Pimeloyl-[acyl-carrier protein] methyl ester. Enoylpimeloyl-[acp] methyl ester + NADPH + H+ <=> Pimeloyl-[acyl-carrier protein] methyl ester + NADP+ (R10122, EC 1.3.1.10). Catalysed by enoyl-[acyl-carrier protein] reductase I: NYP54_06650.
10. Pimeloyl-[acyl-carrier protein] methyl ester <=> Pimeloyl-[acyl-carrier protein]. Reaction R09725. No gene is listed for this step.

Riboflavin biosynthesis, plants and bacteria, GTP => riboflavin/FMN/FAD (module M00125, partly present):
1. GTP <=> 2,5-Diamino-6-(5-phospho-D-ribosylamino)pyrimidin-4(3H)-one. GTP + 4 H2O <=> Formate + 2,5-Diamino-6-(5-phospho-D-ribosylamino)pyrimidin-4(3H)-one + 2 Orthophosphate (R00425, EC 3.5.4.25). Catalysed by GTP cyclohydrolase II: ribA (NYP54_01425); 3,4-dihydroxy 2-butanone 4-phosphate synthase / GTP cyclohydrolase II: ribB (NYP54_04560).
2. 2,5-Diamino-6-(5-phospho-D-ribosylamino)pyrimidin-4(3H)-one <=> 5-Amino-6-(5'-phosphoribosylamino)uracil. 2,5-Diamino-6-(5-phospho-D-ribosylamino)pyrimidin-4(3H)-one + H2O <=> 5-Amino-6-(5'-phosphoribosylamino)uracil + Ammonia (R03459, EC 3.5.4.26). Catalysed by diaminohydroxyphosphoribosylaminopyrimidine deaminase / 5-amino-6-(5-phosphoribosylamino)uracil reductase: ribD (NYP54_01435), ribD (NYP54_04570).
3. 5-Amino-6-(5'-phosphoribosylamino)uracil <=> 5-Amino-6-(5'-phospho-D-ribitylamino)uracil. 5-Amino-6-(5'-phospho-D-ribitylamino)uracil + NADP+ <=> 5-Amino-6-(5'-phosphoribosylamino)uracil + NADPH + H+ (R03458, EC 1.1.1.193). Catalysed by diaminohydroxyphosphoribosylaminopyrimidine deaminase / 5-amino-6-(5-phosphoribosylamino)uracil reductase: ribD.
4. 5-Amino-6-(5'-phospho-D-ribitylamino)uracil <=> 5-Amino-6-(1-D-ribitylamino)uracil. Reaction R07280. No gene is listed for this step.
5. New starting compound: D-Ribulose 5-phosphate <=> L-3,4-Dihydroxybutan-2-one 4-phosphate. D-Ribulose 5-phosphate <=> L-3,4-Dihydroxybutan-2-one 4-phosphate + Formate (R07281, EC 4.1.99.12). Catalysed by 3,4-dihydroxy 2-butanone 4-phosphate synthase / GTP cyclohydrolase II: ribB.
6. 5-Amino-6-(1-D-ribitylamino)uracil + L-3,4-Dihydroxybutan-2-one 4-phosphate <=> 6,7-Dimethyl-8-(D-ribityl)lumazine. 5-Amino-6-(1-D-ribitylamino)uracil + L-3,4-Dihydroxybutan-2-one 4-phosphate <=> 6,7-Dimethyl-8-(D-ribityl)lumazine + 2 H2O + Orthophosphate (R04457, EC 2.5.1.78). Catalysed by 6,7-dimethyl-8-ribityllumazine synthase: ribH (NYP54_04555).
7. 6,7-Dimethyl-8-(D-ribityl)lumazine <=> Riboflavin. 2 6,7-Dimethyl-8-(D-ribityl)lumazine <=> Riboflavin + 5-Amino-6-(1-D-ribitylamino)uracil (R00066, EC 2.5.1.9). Catalysed by riboflavin synthase: NYP54_04565.
8. Riboflavin <=> FMN. ATP + Riboflavin <=> ADP + FMN (R00549, EC 2.7.1.26). Catalysed by riboflavin kinase / FMN adenylyltransferase: ribF (NYP54_04525).
9. FMN <=> FAD. ATP + FMN <=> Diphosphate + FAD (R00161, EC 2.7.7.2). Catalysed by riboflavin kinase / FMN adenylyltransferase: ribF.

Glycolysis (Embden-Meyerhof pathway), glucose => pyruvate (module M00001, partly present):
1. alpha-D-Glucose <=> alpha-D-Glucose 6-phosphate. Reaction R01786 (NYP54_01315, NYP54_08270), as in step 1 of module M00549.
2. alpha-D-Glucose 6-phosphate <=> D-Fructose 6-phosphate. Reaction R13199 (pgi), as in step 9 of module M00004.
3. D-Fructose 6-phosphate <=> D-Fructose 1,6-bisphosphate. Reaction R00756 or R05805. No gene is listed for this step.
4. D-Fructose 1,6-bisphosphate <=> Glycerone phosphate + D-Glyceraldehyde 3-phosphate. Reaction R01068 (fba), as in step 5 of module M00165.
5. Glycerone phosphate <=> D-Glyceraldehyde 3-phosphate. Reaction R01015 (tpiA), as in step 4 of module M00165.
6. D-Glyceraldehyde 3-phosphate <=> 3-Phospho-D-glyceroyl phosphate. Reaction R01061 (gap), as in step 3 of module M00165.
7. 3-Phospho-D-glyceroyl phosphate <=> 3-Phospho-D-glycerate. Reaction R01512 (NYP54_10670), as in step 2 of module M00165.
8. 3-Phospho-D-glycerate <=> 2-Phospho-D-glycerate. 2-Phospho-D-glycerate <=> 3-Phospho-D-glycerate (R01518, EC 5.4.2.12). Catalysed by 2,3-bisphosphoglycerate-independent phosphoglycerate mutase: gpmI (NYP54_05890).
